AGORA2 Staphylococcus aureus M1563: Purine synthesis
Organism: Staphylococcus aureus M1563
11 reactions and 12 genes.

1. adenylsuccinate lyase (ADSL1r), EC 4.3.2.2
   N6-(1,2-Dicarboxyethyl)-AMP <=> AMP + Fumarate  (cytosol)
   Genes: UEO_RS14135

2. adenylosuccinate lyase (ADSL2r), EC 4.3.2.2
   (S)-2-[5-Amino-1-(5-phospho-D-ribosyl)imidazole-4-carboxamido]succinate <=> 5-Amino-1-(5-Phospho-D-ribosyl)imidazole-4-carboxamide + Fumarate  (cytosol)
   Genes: UEO_RS14135

3. Phosphoribosylaminoimidazolecarboxamide Formyltransferase (AICART), EC 2.1.2.3
   10-Formyltetrahydrofolate + 5-Amino-1-(5-Phospho-D-ribosyl)imidazole-4-carboxamide <=> 5-Formamido-1-(5-phospho-D-ribosyl)imidazole-4-carboxamide + 5,6,7,8-Tetrahydrofolate  (cytosol)
   Genes: 1158504.3.1156_12.peg

4. IMP Cyclohydrolase (IMPC), EC 2.1.2.3, 3.5.4.10
   H2O + IMP <=> 5-Formamido-1-(5-phospho-D-ribosyl)imidazole-4-carboxamide  (cytosol)
   Genes: 1158504.3.1156_12.peg

5. Glutamine Phosphoribosyldiphosphate Amidotransferase (GLUPRT), EC 2.4.2.14
   L-glutamine + H2O + 5-Phospho-alpha-D-ribose 1-diphosphate => L-glutamate + Diphosphate + 5-Phospho-beta-D-ribosylamine  (cytosol)
   Genes: 1158504.3.1153.peg

6. phosphoribosylglycinamide synthetase (PRAGS), EC 6.3.4.13
   ATP + Glycine + 5-Phospho-beta-D-ribosylamine => ADP + N1-(5-Phospho-D-ribosyl)glycinamide + H+ + phosphate  (cytosol)
   Genes: 1158504.3.1157.peg

7. phosphoribosylglycinamide formyltransferase, irreversible (GARFTi), EC 2.1.2.2
   10-Formyltetrahydrofolate + N1-(5-Phospho-D-ribosyl)glycinamide => N2-Formyl-N1-(5-phospho-D-ribosyl)glycinamide + H+ + 5,6,7,8-Tetrahydrofolate  (cytosol)
   Genes: 1158504.3.1155_3.peg

8. Phosphoribosylformylglycinamidine Synthase (PRFGS), EC 6.3.5.3
   ATP + N2-Formyl-N1-(5-phospho-D-ribosyl)glycinamide + L-glutamine + H2O => ADP + 2-(Formamido)-N1-(5-phospho-D-ribosyl)acetamidine + L-glutamate + H+ + phosphate  (cytosol)
   Genes: 1158504.3.1150_7.peg or 1158504.3.1151_6.peg or 1158504.3.1152_5.peg

9. phosphoribosylaminoimidazole synthase (PRAIS), EC 6.3.3.1
   ATP + 2-(Formamido)-N1-(5-phospho-D-ribosyl)acetamidine => ADP + 5-amino-1-(5-phospho-D-ribosyl)imidazole + 2 H+ + phosphate  (cytosol)
   Genes: 1158504.3.1154_8.peg

10. Phosphoribosylaminoimidazole carboxylase (AIRC4), EC 4.1.1.21
   5-amino-1-(5-phospho-D-ribosyl)imidazole + ATP + Bicarbonate => 5-amino-1-(5-phospho-D-ribosyl)imidazole-4-carboxylate + ADP + H+ + phosphate  (cytosol)
   Genes: 1158504.3.1147_22.peg or 1158504.3.1148_15.peg

11. phosphoribosylaminoimidazolesuccinocarboxamide synthase (PRASCSi), EC 6.3.2.6
   5-amino-1-(5-phospho-D-ribosyl)imidazole-4-carboxylate + L-aspartate + ATP => (S)-2-[5-Amino-1-(5-phospho-D-ribosyl)imidazole-4-carboxamido]succinate + ADP + H+ + phosphate  (cytosol)
   Genes: 1158504.3.1149_10.peg

Genes: UEO_RS14135, 1158504.3.1156_12.peg, 1158504.3.1147_22.peg, 1158504.3.1148_15.peg, 1158504.3.1155_3.peg, 1158504.3.1153.peg, 1158504.3.1157.peg, 1158504.3.1154_8.peg, 1158504.3.1149_10.peg, 1158504.3.1150_7.peg, 1158504.3.1151_6.peg, 1158504.3.1152_5.peg